A KEGG organism pathway
Organism: Neisseria meningitidis H44/76 (serogroup B) (Prokaryotes > Bacteria > Betaproteobacteria > Neisseria)
Projected from a reference pathway through KEGG orthologs, so not all of it need apply to this organism.

Reactions
beta-Alanine => Pantothenate. ATP + (R)-Pantoate + beta-Alanine <=> AMP + Diphosphate + Pantothenate (R02473, EC 6.3.2.1). Catalysed by pantoate--beta-alanine ligase: panC (NMBH4476_1306).
L-Aspartate => beta-Alanine. L-Aspartate <=> beta-Alanine + CO2 (R00489, EC 4.1.1.11). Catalysed by aspartate 1-decarboxylase: panD (NMBH4476_0931).

The pathway described above: beta-Alanine metabolism - Neisseria meningitidis H44/76 (serogroup B)
KEGG pathway nmh00410
Class: Metabolism > Metabolism of other amino acids
